Reactions with no subsystem in an organism or community that the file does not name
Subsystem of SRR9275038.asm1 (Gibbons-Lab/2021_microbiome_course_data), a genome-scale metabolic model of an organism or community that the file does not name. It holds 41 reactions and 25 genes.

1. Aryl alcohol dehydrogenase
   NADH + Phenylacetaldehyde <-> NAD+ + Phenylethyl alcohol  (cytosol)
   Genes: k141_61_59

2. Phosphoribosylaminoimidazole carboxylase
   5-amino-1-(5-phospho-D-ribosyl)imidazole + ATP + CO2 + H2O -> 5-Carboxyamino-1-(5-phospho-D-ribosyl)imidazole + ADP + 2 H+ + Phosphate  (cytosol)
   Genes: k141_61_259

3. Phosphoribosylaminoimidazole carboxymutase
   5-Carboxyamino-1-(5-phospho-D-ribosyl)imidazole -> 5-amino-1-(5-phospho-D-ribosyl)imidazole-4-carboxylate  (cytosol)
   Genes: k141_61_258

4. Alcohol dehydrogenase  forward rxn  ethanol   acetaldehyde
   Ethanol + Pyrroloquinoline-quinone -> Acetaldehyde + Reduced pyrroloquinoline-quinone  (periplasm)

5. Anthranilate synthase (NH3)
   Chorismate + Ammonia -> Anthranilate + H2O + Pyruvate  (cytosol)
   Genes: k141_35_33 and k141_51_46

6. Pyruvate acetaldehydetransferase (decarboxylating)
   2 H+ + Pyruvate + Thiamine diphosphate -> 2-(alpha-Hydroxyethyl)thiamine diphosphate + CO2  (cytosol)
   Genes: k141_29_36 and k141_29_37

7. 2-aceto-2-hydroxybutanoate synthase
   2-(alpha-Hydroxyethyl)thiamine diphosphate + 2-Oxobutanoate -> (S)-2-Aceto-2-hydroxybutanoate + H+ + Thiamine diphosphate  (cytosol)
   Genes: k141_29_36 and k141_29_37

8. PDC
   2-(alpha-Hydroxyethyl)thiamine diphosphate <-> Acetaldehyde + Thiamine diphosphate  (cytosol)

9. Biomass reaction
   0.000223 10-Formyltetrahydrofolate + 0.513689 L-Alanine + 0.000223 S-Adenosyl-L-methionine + 0.295792 L-Arginine + 0.241055 L-Asparagine + 0.241055 L-Aspartate + 54.1248 ATP + 0.005205 Calcium + 0.005205 Chloride + 0.000576 CoA + 0.0001 Co2+ + 0.133508 CTP + 0.000709 Copper + 0.09158 L-Cysteine + 0.026166 DATP + 0.027017 DCTP + 0.027017 DGTP + 0.026166 DTTP + 0.000223 FAD + 0.006715 Fe2+ + 0.007808 Iron (Fe3+) + 0.26316 L-Glutamine + 0.26316 L-Glutamate + 0.612638 Glycine + 0.215096 GTP + 48.6015 H2O + 0.094738 L-Histidine + 0.290529 L-Isoleucine + 0.195193 Potassium + 0.450531 L-Leucine + 0.343161 L-Lysine + 0.153686 L-Methionine + 0.008675 Magnesium + 0.000223 5,10-Methylenetetrahydrofolate + 0.000691 Manganese + 0.0001 Menaquinol 8 + 0.001831 NAD+ + 0.000447 NADP+ + 0.185265 L-Phenylalanine + 0.221055 L-Proline + 0.000223 Pyridoxal 5'-phosphate + 0.000223 Riboflavin C17H20N4O6 + 0.215792 L-Serine + 0.004338 Sulfate + 0.000223 5,6,7,8-Tetrahydrofolate + 0.000223 Thiamine diphosphate + 0.253687 L-Threonine + 0.056843 L-Tryptophan + 0.137896 L-Tyrosine + 0.1 Undecaprenyl-diphospho-N-acetylmuramoyl-(N-acetylglucosamine)-L-ala-D-glu-meso-2,6-diaminopimeloyl-D-ala-D-ala + 0.144104 UTP + 0.423162 L-Valine + 0.000341 Zinc -> 53.95 ADP + 53.95 H+ + 53.9457 Phosphate + 0.773903 Diphosphate  (cytosol)

10. Acetolactate synthase
   2-(alpha-Hydroxyethyl)thiamine diphosphate + Pyruvate -> (S)-2-Acetolactate + H+ + Thiamine diphosphate  (cytosol)
   Genes: k141_29_36 and k141_29_37

11. L-asparaginase
   L-Asparagine + H2O -> L-Aspartate + H+ + Ammonia  (cytosol)
   Genes: k141_43_4

12. Cytosine deaminase
   Cytosine + H2O -> Ammonia + Uracil  (cytosol)

13. CTP synthase (NH3)
   ATP + Ammonia + UTP -> ADP + CTP + H+ + Phosphate  (cytosol)
   Genes: k141_35_115

14. Cysteine lyase (nadph)
   L-Cysteine + H+ + NADPH -> L-Alanine + Hydrogen sulfide + NADP+  (cytosol)
   Genes: k141_35_111

15. Diaminohydroxyphosphoribosylaminopyrimidine deaminase
   2 5 Diamino 6 hydroxy 4 5 phosphoribosylamino pyrimidine + H2O -> 5-Amino-6-(5'-phosphoribosylamino)uracil + Ammonia  (cytosol)
   Genes: k141_61_152

16. FGFT
   N2-Formyl-N1-(5-phospho-D-ribosyl)glycinamide + 2 H+ + 5,6,7,8-Tetrahydrofolate -> N1-(5-Phospho-D-ribosyl)glycinamide + H2O + 5,10-Methenyltetrahydrofolate  (cytosol)
   Genes: k141_61_269

17. Flavodoxin reductase (NADPH), EC 1.19.1.1
   Flavodoxin (oxidized) - obsolete + H+ + NADPH -> Flavodoxin (reduced) - obsolete + NADP+  (cytosol)

18. Glutamine synthetase
   ATP + L-Glutamate + Ammonia -> ADP + L-Glutamine + Phosphate  (cytosol)
   Genes: k141_57_166

19. Glutamyl tRNA synthetase
   ATP + L-Glutamate + TRNA (Glu) -> AMP + L-Glutamyl-tRNA(Glu) + Diphosphate  (cytosol)
   Genes: k141_29_81

20. Glycine oxidase
   Glycine + H2O + O2 -> Glyoxylate + Hydrogen peroxide + H+ + Ammonia  (cytosol)
   Genes: k141_51_123

21. Carboxylic acid dissociation
   H+ + Bicarbonate <-> Carbonic acid  (cytosol)
   Genes: none (spontaneous)

22. Histidinol dehydrogenase
   L-Histidinol + NAD+ -> 2 H+ + L-Histidinal + NADH  (cytosol)
   Genes: k141_43_75

23. Histidinal dehydrogenase
   H2O + L-Histidinal + NAD+ -> H+ + L-Histidine + NADH  (cytosol)
   Genes: k141_43_75

24. 2C-methyl-D-erythritol 2,4 cyclodiphosphate dehydratase (FRDX)
   2-C-methyl-D-erythritol 2,4-cyclodiphosphate + 2 Reduced ferredoxin + H+ -> 2 Oxidized ferredoxin + 1-hydroxy-2-methyl-2-(E)-butenyl 4-diphosphate + H2O  (cytosol)
   Genes: k141_43_21

25. Metb1 (rev)
   O Acetyl L homoserine + L-Cysteine <-> Acetate + L-Cystathionine + H+  (cytosol)
   Genes: k141_61_250

26. Phosphonate hydrogenase (periplasm)
   H2O + Phosphonate -> Hydrogen + Phosphate  (periplasm)
   Genes: k141_41_39

27. Prenyl transferase
   Farnesyl diphosphate + 4 Isopentenyl diphosphate -> All-trans-Heptaprenyl diphosphate + 4 Diphosphate  (cytosol)
   Genes: k141_43_198

28. L-threonine deaminase
   L-Threonine -> 2-Oxobutanoate + H+ + Ammonia  (cytosol)
   Genes: k141_45_3

29. Tryptophan synthase
   C'-(3-Indolyl)-glycerol 3-phosphate -> Glyceraldehyde 3-phosphate + Indole  (cytosol)
   Genes: k141_35_31 and k141_35_32

30. Tryptophan synthase
   Indole + L-Serine <-> H2O + L-Tryptophan  (cytosol)
   Genes: k141_35_31 and k141_35_32

31. Aromatic amino acid aminotransferase phenylalanine
   Indolepyruvate + L-Phenylalanine <-> Phenylpyruvate + L-Tryptophan  (cytosol)
   Genes: k141_29_12

32. Aromatic amino acid aminotransferase phenylalanine
   4-Methyl-2-oxopentanoate + L-Phenylalanine <-> L-Leucine + Phenylpyruvate  (cytosol)
   Genes: k141_29_12

33. Aromatic amino acid aminotransferase tryptophan
   4-Methyl-2-oxopentanoate + L-Tryptophan <-> Indolepyruvate + L-Leucine  (cytosol)
   Genes: k141_29_12

34. Aromatic amino acid aminotransferase tryptophan
   (S)-3-Methyl-2-oxopentanoate + L-Tryptophan <-> L-Isoleucine + Indolepyruvate  (cytosol)
   Genes: k141_29_12

35. Aromatic amino acid aminotransferase phenylalanine
   (S)-3-Methyl-2-oxopentanoate + L-Phenylalanine <-> L-Isoleucine + Phenylpyruvate  (cytosol)
   Genes: k141_29_12

36. Aromatic amino acid aminotransferase tyrosine
   (S)-3-Methyl-2-oxopentanoate + L-Tyrosine <-> 3-(4-Hydroxyphenyl)pyruvate + L-Isoleucine  (cytosol)
   Genes: k141_29_12

37. Aromatic amino acid aminotransferase tyrosine
   4-Methyl-2-oxopentanoate + L-Tyrosine <-> 3-(4-Hydroxyphenyl)pyruvate + L-Leucine  (cytosol)
   Genes: k141_29_12

38. Aromatic amino acid aminotransferase tyrosine
   Phenylpyruvate + L-Tyrosine <-> 3-(4-Hydroxyphenyl)pyruvate + L-Phenylalanine  (cytosol)
   Genes: k141_29_12

39. Aromatic amino acid aminotransferase tyrosine
   Indolepyruvate + L-Tyrosine <-> 3-(4-Hydroxyphenyl)pyruvate + L-Tryptophan  (cytosol)
   Genes: k141_29_12

40. L-phenylalanine oxidoreductase (decarboxylating)
   O2 + L-Phenylalanine -> CO2 + H2O + 2 Phenylacetamide  (cytosol)

41. Amidase
   H2O + 2 Phenylacetamide -> H+ + Ammonia + Phenylacetic acid  (cytosol)
   Genes: k141_46_47

Genes: k141_61_59, k141_29_36, k141_29_37, k141_61_259, k141_61_258, k141_46_47, k141_35_33, k141_51_46, k141_43_4, k141_35_115, k141_35_111, k141_61_152, k141_61_269, k141_57_166, k141_29_81, k141_51_123, k141_43_75, k141_43_21, k141_61_250, k141_41_39, k141_43_198, k141_45_3, k141_35_31, k141_35_32, k141_29_12